# Microbial metabolism in diverse environments - Mycolicibacterium sarraceniae (part 1 of 2)
KEGG pathway msar01120
Organism: Mycolicibacterium sarraceniae (Prokaryotes > Bacteria > Actinomycetota > Mycolicibacterium)
Derived from the reference map by orthology, which does not show that the pathway is active here.
Class: Pathway map

Pentose phosphate pathway (Pentose phosphate cycle) (module M00004, complete in this genome):
1. beta-D-Glucose 6-phosphate <=> D-Glucono-1,5-lactone 6-phosphate. beta-D-Glucose 6-phosphate + NADP+ <=> D-Glucono-1,5-lactone 6-phosphate + NADPH + H+ (R02736, EC 1.1.1.363, 1.1.1.49). Catalysed by glucose-6-phosphate 1-dehydrogenase: zwf_1 (MSAR_32060), MSAR_42600, zwf_2 (MSAR_44240). Alternatively: beta-D-Glucose 6-phosphate + NAD+ <=> D-Glucono-1,5-lactone 6-phosphate + NADH + H+ (R10907, EC 1.1.1.363). Catalysed by glucose-6-phosphate 1-dehydrogenase: zwf_1, MSAR_42600, zwf_2.
2. D-Glucono-1,5-lactone 6-phosphate <=> 6-Phospho-D-gluconate. D-Glucono-1,5-lactone 6-phosphate + H2O <=> 6-Phospho-D-gluconate (R02035, EC 3.1.1.31). Catalysed by 6-phosphogluconolactonase: pgl (MSAR_44260).
3. 6-Phospho-D-gluconate <=> D-Ribulose 5-phosphate. 6-Phospho-D-gluconate + NADP+ <=> D-Ribulose 5-phosphate + CO2 + NADPH + H+ (R01528, EC 1.1.1.44). Catalysed by 6-phosphogluconate dehydrogenase: MSAR_15750, gnd (MSAR_39050), MSAR_42560, MSAR_42570. Alternatively: 6-Phospho-D-gluconate + NAD+ <=> D-Ribulose 5-phosphate + CO2 + NADH + H+ (R10221, EC 1.1.1.343). Catalysed by 6-phosphogluconate dehydrogenase: MSAR_15750, gnd, MSAR_42560, MSAR_42570.
4. D-Ribulose 5-phosphate <=> D-Xylulose 5-phosphate (R01529, EC 5.1.3.1). Catalysed by ribulose-phosphate 3-epimerase: rpe (MSAR_44530).
5. From the product of step 3: D-Ribulose 5-phosphate <=> D-Ribose 5-phosphate. D-Ribose 5-phosphate <=> D-Ribulose 5-phosphate (R01056, EC 5.3.1.6). Catalysed by ribose 5-phosphate isomerase B: derI1 (MSAR_01870), rpiB (MSAR_46840).
6. D-Ribose 5-phosphate + D-Xylulose 5-phosphate <=> Sedoheptulose 7-phosphate + D-Glyceraldehyde 3-phosphate. Sedoheptulose 7-phosphate + D-Glyceraldehyde 3-phosphate <=> D-Ribose 5-phosphate + D-Xylulose 5-phosphate (R01641, EC 2.2.1.1). Catalysed by transketolase: MSAR_01830, MSAR_01840, tkt (MSAR_44220).
7. Sedoheptulose 7-phosphate + D-Glyceraldehyde 3-phosphate <=> D-Erythrose 4-phosphate + D-Fructose 6-phosphate (R08575, EC 2.2.1.2). Catalysed by transaldolase: tal (MSAR_44230).
8. D-Erythrose 4-phosphate + D-Xylulose 5-phosphate <=> D-Fructose 6-phosphate + D-Glyceraldehyde 3-phosphate. D-Fructose 6-phosphate + D-Glyceraldehyde 3-phosphate <=> D-Erythrose 4-phosphate + D-Xylulose 5-phosphate (R01067, EC 2.2.1.1). Catalysed by transketolase: MSAR_01830, MSAR_01840, tkt.
9. D-Fructose 6-phosphate <=> alpha-D-Glucose 6-phosphate. alpha-D-Glucose 6-phosphate <=> D-Fructose 6-phosphate (R13199, EC 5.3.1.9). Catalysed by glucose-6-phosphate isomerase: pgi (MSAR_07800).
10. alpha-D-Glucose 6-phosphate <=> beta-D-Glucose 6-phosphate (R02739, EC 5.3.1.9). Catalysed by glucose-6-phosphate isomerase: pgi.

Trans-cinnamate degradation, trans-cinnamate => acetyl-CoA (module M00545, complete in this genome):
1. trans-Cinnamate <=> cis-3-(3-Carboxyethenyl)-3,5-cyclohexadiene-1,2-diol. Reaction R06783. No gene is listed for this step.
2. cis-3-(3-Carboxyethenyl)-3,5-cyclohexadiene-1,2-diol <=> trans-2,3-Dihydroxycinnamate. Reaction R06785. No gene is listed for this step.
3. From the substrate of step 1: trans-Cinnamate => trans-3-Hydroxycinnamate. Reaction R06781. No gene is listed for this step.
4. trans-3-Hydroxycinnamate <=> trans-2,3-Dihydroxycinnamate. trans-3-Hydroxycinnamate + Oxygen + NADH + H+ <=> trans-2,3-Dihydroxycinnamate + H2O + NAD+ (R06787, EC 1.14.13.127). Catalysed by 3-(3-hydroxy-phenyl)propionate hydroxylase: mhpA (MSAR_31330).
5. trans-2,3-Dihydroxycinnamate <=> 2-Hydroxy-6-ketononatrienedioate. trans-2,3-Dihydroxycinnamate + Oxygen <=> 2-Hydroxy-6-ketononatrienedioate (R06788, EC 1.13.11.16). Catalysed by 2,3-dihydroxyphenylpropionate 1,2-dioxygenase: mhpB (MSAR_31340).
6. 2-Hydroxy-6-ketononatrienedioate <=> 2-Hydroxy-2,4-pentadienoate. 2-Hydroxy-6-ketononatrienedioate + H2O <=> 2-Hydroxy-2,4-pentadienoate + Fumarate (R06789, EC 3.7.1.14). Catalysed by 2-hydroxy-6-oxonona-2,4-dienedioate hydrolase: MSAR_30930, MSAR_31320.
7. 2-Hydroxy-2,4-pentadienoate <=> 4-Hydroxy-2-oxopentanoate. 2-Hydroxy-2,4-pentadienoate + H2O <=> 4-Hydroxy-2-oxopentanoate (R02601, EC 4.2.1.80). Catalysed by 2-keto-4-pentenoate hydratase: MSAR_10560.
8. 4-Hydroxy-2-oxopentanoate <=> Acetaldehyde. Acetaldehyde + Pyruvate <=> 4-Hydroxy-2-oxopentanoate (R00750, EC 4.1.3.39). Catalysed by 4-hydroxy 2-oxovalerate aldolase: bphI-2 (MSAR_10540).
9. Acetaldehyde <=> Acetyl-CoA. Acetaldehyde + CoA + NAD+ <=> Acetyl-CoA + NADH + H+ (R00228, EC 1.2.1.10). Catalysed by acetaldehyde dehydrogenase / alcohol dehydrogenase: MSAR_18780; acetaldehyde dehydrogenase: mhpF (MSAR_10550).

Assimilatory sulfate reduction, sulfate => H2S (module M00176, complete in this genome):
1. Sulfate <=> Adenylyl sulfate. ATP + Sulfate <=> Diphosphate + Adenylyl sulfate (R00529, EC 2.7.7.4). Catalysed by bifunctional enzyme CysN/CysC: cysNC (MSAR_29030); sulfate adenylyltransferase subunit 2: cysD (MSAR_29020).
2. Adenylyl sulfate <=> 3'-Phosphoadenylyl sulfate. ATP + Adenylyl sulfate <=> ADP + 3'-Phosphoadenylyl sulfate (R00509, EC 2.7.1.25). Catalysed by bifunctional enzyme CysN/CysC: cysNC.
3. 3'-Phosphoadenylyl sulfate <=> Sulfite. Thioredoxin + 3'-Phosphoadenylyl sulfate <=> Thioredoxin disulfide + Sulfite + Adenosine 3',5'-bisphosphate (R02021, EC 1.8.4.8). Catalysed by phosphoadenosine phosphosulfate reductase: cysH (MSAR_46010).
4. Sulfite <=> Hydrogen sulfide. Hydrogen sulfide + 3 NADP+ + 3 H2O <=> Sulfite + 3 NADPH + 3 H+ (R00858, EC 1.8.1.2). Catalysed by sulfite reductase (NADPH) flavoprotein alpha-component: MSAR_48200. Alternatively: Hydrogen sulfide + 6 Oxidized ferredoxin + 3 H2O <=> Sulfite + 6 Reduced ferredoxin + 6 H+ (R00859, EC 1.8.7.1). Catalysed by sulfite reductase (ferredoxin): MSAR_46000.

Methylcitrate cycle (module M00982, complete in this genome):
1. Oxaloacetate + Propanoyl-CoA <=> 2-Methylcitrate. 2-Methylcitrate + CoA <=> Propanoyl-CoA + Oxaloacetate + H2O (R00931, EC 2.3.3.5). Catalysed by 2-methylcitrate synthase: gltA1_1 (MSAR_02840), gltA1_2 (MSAR_05290).
2. 2-Methylcitrate <=> 2-Methyl-trans-aconitate. Reaction R11263. No gene is listed for this step.
3. 2-Methyl-trans-aconitate <=> (Z)-But-2-ene-1,2,3-tricarboxylate. Reaction R11264. No gene is listed for this step.
Alternative to steps 2-3: 2-Methylcitrate <=> (Z)-But-2-ene-1,2,3-tricarboxylate. 2-Methylcitrate <=> (Z)-But-2-ene-1,2,3-tricarboxylate + H2O (R04424, EC 4.2.1.79). Catalysed by 2-methylcitrate dehydratase: MSAR_02860, MSAR_05270.
4. (Z)-But-2-ene-1,2,3-tricarboxylate <=> (2S,3R)-3-Hydroxybutane-1,2,3-tricarboxylate. (2S,3R)-3-Hydroxybutane-1,2,3-tricarboxylate <=> (Z)-But-2-ene-1,2,3-tricarboxylate + H2O (R04425, EC 4.2.1.99). Catalysed by aconitate hydratase A / 2-methylisocitrate dehydratase: acnA (MSAR_44020).
5. (2S,3R)-3-Hydroxybutane-1,2,3-tricarboxylate <=> Succinate. (2S,3R)-3-Hydroxybutane-1,2,3-tricarboxylate <=> Pyruvate + Succinate (R00409, EC 4.1.3.30). Catalysed by isocitrate/methylisocitrate lyase: aceA_1 (MSAR_22650), aceA_2 (MSAR_38280); methylisocitrate lyase: prpB_1 (MSAR_02850), prpB_2 (MSAR_05280).
6. Succinate <=> Fumarate. Quinone + Succinate <=> Hydroquinone + Fumarate (R02164, EC 1.3.5.1). Catalysed by succinate dehydrogenase flavoprotein subunit: sdhA_1 (MSAR_04960), sdhA_2 (MSAR_19120); succinate dehydrogenase iron-sulfur subunit: sdhB (MSAR_04970), MSAR_19110; succinate dehydrogenase cytochrome b subunit: sdhC (MSAR_04940); succinate dehydrogenase membrane anchor subunit: MSAR_04950.
7. Fumarate <=> (S)-Malate. (S)-Malate <=> Fumarate + H2O (R01082, EC 4.2.1.2). Catalysed by fumarate hydratase, class II: fumC (MSAR_26850).
8. (S)-Malate <=> Oxaloacetate. (S)-Malate + Quinone <=> Oxaloacetate + Hydroquinone (R00361, EC 1.1.5.4). Catalysed by malate dehydrogenase (quinone): mqo_1 (MSAR_16400), mqo_2 (MSAR_32260).

Phosphate acetyltransferase-acetate kinase pathway, acetyl-CoA => acetate (module M00579, complete in this genome):
1. Acetyl-CoA <=> Acetyl phosphate. Acetyl-CoA + Orthophosphate <=> CoA + Acetyl phosphate (R00230, EC 2.3.1.8). Catalysed by phosphate acetyltransferase: pta (MSAR_21670).
2. Acetyl phosphate <=> Acetate. ATP + Acetate <=> ADP + Acetyl phosphate (R00315, EC 2.7.2.1). Catalysed by acetate kinase: ackA (MSAR_21680).

Reductive pentose phosphate cycle (Calvin cycle) (module M00165, partly present):
1. CO2 + D-Ribulose 1,5-bisphosphate <=> 3-Phospho-D-glycerate. Reaction R00024. No gene is listed for this step.
2. 3-Phospho-D-glycerate <=> 3-Phospho-D-glyceroyl phosphate. ATP + 3-Phospho-D-glycerate <=> ADP + 3-Phospho-D-glyceroyl phosphate (R01512, EC 2.7.2.3). Catalysed by phosphoglycerate kinase: pgk (MSAR_44330).
3. 3-Phospho-D-glyceroyl phosphate <=> D-Glyceraldehyde 3-phosphate. D-Glyceraldehyde 3-phosphate + Orthophosphate + NAD+ <=> 3-Phospho-D-glyceroyl phosphate + NADH + H+ (R01061, EC 1.2.1.12). Catalysed by glyceraldehyde 3-phosphate dehydrogenase (phosphorylating): gapA (MSAR_44340).
4. D-Glyceraldehyde 3-phosphate <=> Glycerone phosphate (R01015, EC 5.3.1.1). Catalysed by triosephosphate isomerase (TIM): tpiA (MSAR_44320).
5. D-Glyceraldehyde 3-phosphate + Glycerone phosphate <=> D-Fructose 1,6-bisphosphate. D-Fructose 1,6-bisphosphate <=> Glycerone phosphate + D-Glyceraldehyde 3-phosphate (R01068, EC 4.1.2.13). Catalysed by fructose-bisphosphate aldolase, class I: MSAR_05640; fructose-bisphosphate aldolase, class II: fbaA (MSAR_21390).
6. D-Fructose 1,6-bisphosphate <=> D-Fructose 6-phosphate. D-Fructose 1,6-bisphosphate + H2O <=> D-Fructose 6-phosphate + Orthophosphate (R00762, EC 3.1.3.11). Catalysed by fructose-1,6-bisphosphatase II: glpX (MSAR_26860).
7. D-Fructose 6-phosphate + D-Glyceraldehyde 3-phosphate <=> D-Erythrose 4-phosphate + D-Xylulose 5-phosphate. Reaction R01067 (MSAR_01830, MSAR_01840, tkt), as in step 8 of module M00004.
8. D-Erythrose 4-phosphate + Glycerone phosphate <=> Sedoheptulose 1,7-bisphosphate. Sedoheptulose 1,7-bisphosphate <=> Glycerone phosphate + D-Erythrose 4-phosphate (R01829, EC 4.1.2.13). Catalysed by fructose-bisphosphate aldolase, class I: MSAR_05640; fructose-bisphosphate aldolase, class II: fbaA.
9. From the product of step 7: D-Erythrose 4-phosphate + D-Fructose 6-phosphate <=> Sedoheptulose 7-phosphate + D-Glyceraldehyde 3-phosphate. Reaction R08575 (tal), as in step 7 of module M00004.
10. From the product of step 8: Sedoheptulose 1,7-bisphosphate <=> Sedoheptulose 7-phosphate. Reaction R01845. No gene is listed for this step.
11. Sedoheptulose 7-phosphate + D-Glyceraldehyde 3-phosphate <=> D-Ribose 5-phosphate + D-Xylulose 5-phosphate. Reaction R01641 (MSAR_01830, MSAR_01840, tkt), as in step 6 of module M00004.
12. D-Ribose 5-phosphate <=> D-Ribulose 5-phosphate. Reaction R01056 (derI1, rpiB), as in step 5 of module M00004.
13. From the product of step 11: D-Xylulose 5-phosphate <=> D-Ribulose 5-phosphate. Reaction R01529 (rpe), as in step 4 of module M00004.
14. D-Ribulose 5-phosphate <=> D-Ribulose 1,5-bisphosphate. Reaction R01523. No gene is listed for this step.

Reductive citrate cycle (Arnon-Buchanan cycle) (module M00173, partly present):
1. Acetyl-CoA <=> Pyruvate. 2 Reduced ferredoxin + Acetyl-CoA + CO2 + 2 H+ <=> 2 Oxidized ferredoxin + Pyruvate + CoA (R01196, EC 1.2.7.11). Catalysed by 2-oxoglutarate/2-oxoacid ferredoxin oxidoreductase subunit alpha: MSAR_46570; 2-oxoglutarate/2-oxoacid ferredoxin oxidoreductase subunit beta: orB (MSAR_46560).
2. Pyruvate <=> Phosphoenolpyruvate. Reaction R00199 or R00206. No gene is listed for this step.
3. Phosphoenolpyruvate <=> Oxaloacetate. Orthophosphate + Oxaloacetate <=> H2O + Phosphoenolpyruvate + CO2 (R00345, EC 4.1.1.31). Catalysed by phosphoenolpyruvate carboxylase: ppc (MSAR_44280).
Alternative to steps 2-3: Pyruvate <=> Oxaloacetate. ATP + Pyruvate + HCO3- <=> ADP + Orthophosphate + Oxaloacetate (R00344, EC 6.4.1.1). Catalysed by pyruvate carboxylase: pyc_1 (MSAR_05300), pyc_2 (MSAR_48420).
4. Oxaloacetate <=> (S)-Malate. Reaction R00342. No gene is listed for this step.
5. (S)-Malate <=> Fumarate. Reaction R01082 (fumC), as in step 7 of module M00982.
6. Fumarate <=> Succinate. Reaction R02164 (sdhA_1, sdhA_2, sdhB, MSAR_19110, sdhC, MSAR_04950), as in step 6 of module M00982.
7. Succinate <=> Succinyl-CoA. ATP + Succinate + CoA <=> ADP + Orthophosphate + Succinyl-CoA (R00405, EC 6.2.1.5). Catalysed by succinyl-CoA synthetase alpha subunit: sucD (MSAR_07710); succinyl-CoA synthetase beta subunit: sucC (MSAR_07720).
8. Succinyl-CoA <=> 2-Oxoglutarate. 2 Reduced ferredoxin + Succinyl-CoA + CO2 + 2 H+ <=> 2 Oxidized ferredoxin + 2-Oxoglutarate + CoA (R01197, EC 1.2.7.11, 1.2.7.3). Catalysed by 2-oxoglutarate/2-oxoacid ferredoxin oxidoreductase subunit alpha: MSAR_46570; 2-oxoglutarate/2-oxoacid ferredoxin oxidoreductase subunit beta: orB.
9. 2-Oxoglutarate <=> Isocitrate. Isocitrate + NADP+ <=> 2-Oxoglutarate + CO2 + NADPH + H+ (R00267, EC 1.1.1.42). Catalysed by isocitrate dehydrogenase: MSAR_05100.
10. Isocitrate <=> cis-Aconitate. Isocitrate <=> cis-Aconitate + H2O (R01900, EC 4.2.1.3). Catalysed by aconitate hydratase A / 2-methylisocitrate dehydratase: acnA.
11. cis-Aconitate <=> Citrate. Citrate <=> cis-Aconitate + H2O (R01325, EC 4.2.1.3). Catalysed by aconitate hydratase A / 2-methylisocitrate dehydratase: acnA.
12. Citrate <=> (3S)-Citryl-CoA. Reaction R01322. No gene is listed for this step.
13. (3S)-Citryl-CoA <=> Oxaloacetate + Acetyl-CoA. Reaction R00354. No gene is listed for this step.

F420 biosynthesis, archaea (module M00378, partly present):
1. 5-Amino-6-(1-D-ribitylamino)uracil <=> 5-Amino-5-(4-hydroxybenzyl)-6-(D-ribitylimino)-5,6-dihydrouracil. 5-Amino-6-(1-D-ribitylamino)uracil + L-Tyrosine + S-Adenosyl-L-methionine <=> 5-Amino-5-(4-hydroxybenzyl)-6-(D-ribitylimino)-5,6-dihydrouracil + Iminoglycine + L-Methionine + 5'-Deoxyadenosine (R12161, EC 2.5.1.147). Catalysed by FO synthase: fbiC (MSAR_27780).
2. 5-Amino-5-(4-hydroxybenzyl)-6-(D-ribitylimino)-5,6-dihydrouracil <=> 7,8-Didemethyl-8-hydroxy-5-deazariboflavin. 5-Amino-5-(4-hydroxybenzyl)-6-(D-ribitylimino)-5,6-dihydrouracil + S-Adenosyl-L-methionine <=> 7,8-Didemethyl-8-hydroxy-5-deazariboflavin + Ammonia + L-Methionine + 5'-Deoxyadenosine (R12162, EC 4.3.1.32). Catalysed by FO synthase: fbiC.
3. New starting compound: (2S)-2-Phospholactate <=> (2S)-Lactyl-2-diphospho-5'-guanosine. (2S)-2-Phospholactate + GTP <=> (2S)-Lactyl-2-diphospho-5'-guanosine + Diphosphate (R09397, EC 2.7.7.68). Catalysed by 2-phospho-L-lactate/phosphoenolpyruvate guanylyltransferase: cofC (MSAR_48590).
4. (2S)-Lactyl-2-diphospho-5'-guanosine + 7,8-Didemethyl-8-hydroxy-5-deazariboflavin <=> Coenzyme F420-0. 7,8-Didemethyl-8-hydroxy-5-deazariboflavin + (2S)-Lactyl-2-diphospho-5'-guanosine <=> Coenzyme F420-0 + GMP (R09398, EC 2.7.8.28). Catalysed by LPPG:FO 2-phospho-L-lactate transferase: cofD (MSAR_04240).
5. Coenzyme F420-0 <=> Coenzyme F420-1. Coenzyme F420-0 + GTP + L-Glutamate <=> Coenzyme F420-1 + GDP + Orthophosphate (R09399, EC 6.3.2.31). Catalysed by dehydro coenzyme F420 reductase / coenzyme F420-0:L-glutamate ligase / coenzyme F420-1:gamma-L-glutamate ligase: fbiB (MSAR_04250).
6. Coenzyme F420-1 <=> Coenzyme F420. Coenzyme F420-1 + GTP + L-Glutamate <=> Coenzyme F420 + GDP + Orthophosphate (R09400, EC 6.3.2.34). Catalysed by dehydro coenzyme F420 reductase / coenzyme F420-0:L-glutamate ligase / coenzyme F420-1:gamma-L-glutamate ligase: fbiB.

Further reactions:
Acetyl-CoA <=> Malonyl-CoA. ATP + Acetyl-CoA + HCO3- <=> ADP + Orthophosphate + Malonyl-CoA (R00742, EC 6.4.1.2). Catalysed by acetyl-CoA carboxylase carboxyl transferase subunit alpha: MSAR_09080; acetyl-CoA carboxylase biotin carboxyl carrier protein: MSAR_03660; acetyl-CoA/propionyl-CoA/long-chain acyl-CoA carboxylase, biotin carboxylase, biotin carboxyl carrier protein: MSAR_04470; acetyl-CoA/propionyl-CoA carboxylase carboxyl transferase subunit: accD6 (MSAR_35150).
3-Hydroxypropionyl-CoA <=> Propenoyl-CoA. 3-Hydroxypropionyl-CoA <=> Propenoyl-CoA + H2O (R03045, EC 4.2.1.17). Catalysed by enoyl-CoA hydratase: echA17 (MSAR_00490), echA8 (MSAR_26540), MSAR_44060, MSAR_47540; 3-hydroxyacyl-CoA dehydrogenase / enoyl-CoA hydratase / 3-hydroxybutyryl-CoA epimerase: fadB (MSAR_08930).
Propanoyl-CoA <=> (S)-Methylmalonyl-CoA. ATP + Propanoyl-CoA + HCO3- <=> ADP + Orthophosphate + (S)-Methylmalonyl-CoA (R01859, EC 6.4.1.3). Catalysed by acetyl-CoA/propionyl-CoA/long-chain acyl-CoA carboxylase, biotin carboxylase, biotin carboxyl carrier protein: MSAR_04470; acetyl-CoA/propionyl-CoA carboxylase carboxyl transferase subunit: accD6; propionyl-CoA/long-chain acyl-CoA carboxylase carboxyl transferase subunit: MSAR_04410; acyl-CoA carboxylase epsilon subunit: MSAR_04420.
(S)-Methylmalonyl-CoA <=> (R)-Methylmalonyl-CoA. (R)-Methylmalonyl-CoA <=> (S)-Methylmalonyl-CoA (R02765, EC 5.1.99.1). Catalysed by methylmalonyl-CoA/ethylmalonyl-CoA epimerase: mce (MSAR_30080).
(R)-Methylmalonyl-CoA <=> Succinyl-CoA (R00833, EC 5.4.99.2). Catalysed by methylmalonyl-CoA mutase: MSAR_43850, mutA (MSAR_43860); methylmalonyl-CoA mutase, N-terminal domain: MSAR_30590; methylmalonyl-CoA mutase, C-terminal domain: MSAR_30600.
2-Methylfumaryl-CoA <=> 3-Methylfumaryl-CoA (R09283, EC 5.4.1.3). Catalysed by 2-methylfumaryl-CoA isomerase: MSAR_17300.
Crotonoyl-CoA <=> (S)-3-Hydroxybutanoyl-CoA. (S)-3-Hydroxybutanoyl-CoA <=> Crotonoyl-CoA + H2O (R03026, EC 4.2.1.17). Catalysed by enoyl-CoA hydratase: echA17, echA8, MSAR_44060, MSAR_47540; 3-hydroxyacyl-CoA dehydrogenase / enoyl-CoA hydratase / 3-hydroxybutyryl-CoA epimerase: fadB.
(S)-3-Hydroxybutanoyl-CoA <=> Acetoacetyl-CoA. (S)-3-Hydroxybutanoyl-CoA + NAD+ <=> Acetoacetyl-CoA + NADH + H+ (R01975, EC 1.1.1.35). Catalysed by 3-hydroxyacyl-CoA dehydrogenase / enoyl-CoA hydratase / 3-hydroxybutyryl-CoA epimerase: fadB.
Acetoacetyl-CoA <=> Acetyl-CoA. 2 Acetyl-CoA <=> CoA + Acetoacetyl-CoA (R00238, EC 2.3.1.16, 2.3.1.9). Catalysed by acetyl-CoA C-acetyltransferase: MSAR_07700, MSAR_08140, MSAR_08940, MSAR_09160, MSAR_09200, MSAR_10420, MSAR_19000, MSAR_26580, MSAR_30090, MSAR_31040, MSAR_38300, MSAR_39360, atoB (MSAR_47350); acetyl-CoA acyltransferase: MSAR_10710, fadA6 (MSAR_10870), ltp1 (MSAR_26310), MSAR_27280, MSAR_47240.
(2S)-Ethylmalonyl-CoA <=> (2R)-Ethylmalonyl-CoA (R09979, EC 5.1.99.1). Catalysed by methylmalonyl-CoA/ethylmalonyl-CoA epimerase: mce.
Oxaloacetate + Acetyl-CoA <=> Citrate. Citrate + CoA <=> Acetyl-CoA + H2O + Oxaloacetate (R00351, EC 2.3.3.1, 2.3.3.5). Catalysed by citrate synthase: gltA (MSAR_08560), citA (MSAR_08600); 2-methylcitrate synthase: gltA1_1, gltA1_2.
Isocitrate <=> Oxalosuccinate. Isocitrate + NADP+ <=> Oxalosuccinate + NADPH + H+ (R01899, EC 1.1.1.42). Catalysed by isocitrate dehydrogenase: MSAR_05100.
Oxalosuccinate <=> 2-Oxoglutarate. Oxalosuccinate <=> 2-Oxoglutarate + CO2 (R00268, EC 1.1.1.42). Catalysed by isocitrate dehydrogenase: MSAR_05100.
2-Oxoglutarate <=> L-Glutamate. L-Glutamate + NADP+ + H2O <=> 2-Oxoglutarate + Ammonia + NADPH + H+ (R00248, EC 1.4.1.13). Catalysed by glutamate synthase (NADPH) large chain: MSAR_14200, MSAR_43200; glutamate synthase (NADPH) small chain: gltD (MSAR_14190), MSAR_43190.
5-Aminopentanoate <=> 5-Oxopentanoate. 5-Aminopentanoate + 2-Oxoglutarate <=> 5-Oxopentanoate + L-Glutamate (R02274, EC 2.6.1.48). Catalysed by 4-aminobutyrate aminotransferase / (S)-3-amino-2-methylpropionate transaminase / 5-aminovalerate transaminase: gabT_1 (MSAR_03860), gabT_2 (MSAR_45550).
5-Oxopentanoate <=> Glutarate. 5-Oxopentanoate + NAD+ + H2O <=> Glutarate + NADH + H+ (R02401, EC 1.2.1.20). Catalysed by succinate-semialdehyde dehydrogenase / glutarate-semialdehyde dehydrogenase: MSAR_07790, MSAR_19410.
(S)-2-Hydroxyglutarate <=> 2-Oxoglutarate. (S)-2-Hydroxyglutarate + Quinone <=> 2-Oxoglutarate + Hydroquinone (R12217, EC 1.1.5.13). Catalysed by (S)-2-hydroxyglutarate dehydrogenase: MSAR_41240.
Glutaryl-CoA <=> Crotonoyl-CoA. Glutaryl-CoA + Electron-transferring flavoprotein <=> Crotonoyl-CoA + Reduced electron-transferring flavoprotein + CO2 (R02488, EC 1.3.8.6). Catalysed by glutaryl-CoA dehydrogenase: MSAR_03870, MSAR_19400.
L-2-Aminoadipate 6-semialdehyde <=> L-2-Aminoadipate (R13037). Catalysed by L-aminoadipate-semialdehyde dehydrogenase: MSAR_04570.
Glycine <=> L-Serine. 5,10-Methylenetetrahydrofolate + Glycine + H2O <=> Tetrahydrofolate + L-Serine (R00945, EC 2.1.2.1). Catalysed by glycine hydroxymethyltransferase: glyA (MSAR_26780).
D-Glycerate <=> 2-Phospho-D-glycerate. D-Glycerate + ATP <=> 2-Phospho-D-glycerate + ADP (R08572, EC 2.7.1.165). Catalysed by glycerate 2-kinase: MSAR_35780.
2-Phospho-D-glycerate <=> Phosphoenolpyruvate. 2-Phospho-D-glycerate <=> Phosphoenolpyruvate + H2O (R00658, EC 4.2.1.11). Catalysed by enolase 1/2/3: eno (MSAR_06660).
2-(1,2-Epoxy-1,2-dihydrophenyl)acetyl-CoA <=> 2-Oxepin-2(3H)-ylideneacetyl-CoA (R09837, EC 5.3.3.18). Catalysed by 2-(1,2-epoxy-1,2-dihydrophenyl)acetyl-CoA isomerase: MSAR_35430.
3-Oxo-5,6-dehydrosuberyl-CoA <=> 5-Carboxy-2-pentenoyl-CoA. 3-Oxo-5,6-dehydrosuberyl-CoA + CoA <=> 5-Carboxy-2-pentenoyl-CoA + Acetyl-CoA (R09839, EC 2.3.1.223). Catalysed by 2-(1,2-epoxy-1,2-dihydrophenyl)acetyl-CoA isomerase: MSAR_35430.
5-Carboxy-2-pentenoyl-CoA <=> (3S)-3-Hydroxyadipyl-CoA. 5-Carboxy-2-pentenoyl-CoA + H2O <=> (3S)-3-Hydroxyadipyl-CoA (R06942, EC 4.2.1.17). Catalysed by enoyl-CoA hydratase: echA17, echA8, MSAR_44060, MSAR_47540; 3-hydroxyacyl-CoA dehydrogenase / enoyl-CoA hydratase / 3-hydroxybutyryl-CoA epimerase: fadB.
(3S)-3-Hydroxyadipyl-CoA <=> 3-Oxoadipyl-CoA. (3S)-3-Hydroxyadipyl-CoA + NAD+ <=> 3-Oxoadipyl-CoA + NADH + H+ (R06941, EC 1.1.1.157, 1.1.1.35). Catalysed by 3-hydroxybutyryl-CoA dehydrogenase: fadB2 (MSAR_22660); 3-hydroxyacyl-CoA dehydrogenase / enoyl-CoA hydratase / 3-hydroxybutyryl-CoA epimerase: fadB.
3-Oxoadipyl-CoA <=> Succinyl-CoA. Succinyl-CoA + Acetyl-CoA <=> CoA + 3-Oxoadipyl-CoA (R00829, EC 2.3.1.16). Catalysed by acetyl-CoA acyltransferase: MSAR_10710, fadA6, ltp1, MSAR_27280, MSAR_47240.
Acetate <=> Acetyl-CoA. ATP + Acetate + CoA <=> AMP + Diphosphate + Acetyl-CoA (R00235, EC 6.2.1.1). Catalysed by acetyl-CoA synthetase: MSAR_11810.
10-Formyltetrahydrofolate <=> 5,10-Methenyltetrahydrofolate. 5,10-Methenyltetrahydrofolate + H2O <=> 10-Formyltetrahydrofolate + H+ (R01655, EC 3.5.4.9). Catalysed by methylenetetrahydrofolate dehydrogenase (NADP+) / methenyltetrahydrofolate cyclohydrolase: folD (MSAR_05180).
5,10-Methenyltetrahydrofolate <=> 5,10-Methylenetetrahydrofolate. 5,10-Methylenetetrahydrofolate + NADP+ <=> 5,10-Methenyltetrahydrofolate + NADPH (R01220, EC 1.5.1.5). Catalysed by methylenetetrahydrofolate dehydrogenase (NADP+) / methenyltetrahydrofolate cyclohydrolase: folD.
L-Aspartate <=> 4-Phospho-L-aspartate. ATP + L-Aspartate <=> ADP + 4-Phospho-L-aspartate (R00480, EC 2.7.2.4). Catalysed by aspartate kinase: ask (MSAR_12390).
4-Phospho-L-aspartate <=> L-Aspartate 4-semialdehyde. L-Aspartate 4-semialdehyde + Orthophosphate + NADP+ <=> 4-Phospho-L-aspartate + NADPH + H+ (R02291, EC 1.2.1.11). Catalysed by aspartate-semialdehyde dehydrogenase: asd (MSAR_12380).
2-Hydroxycyclohexane-1-carbonyl-CoA <=> 2-Oxocyclohexane-1-carbonyl-CoA. 2-Hydroxycyclohexane-1-carbonyl-CoA + NAD+ <=> 2-Oxocyclohexane-1-carbonyl-CoA + NADH + H+ (R05582, EC 1.1.1.-). Catalysed by 2-hydroxycyclohexanecarboxyl-CoA dehydrogenase: MSAR_39860.
3-Oxopropanoate <=> Acetyl-CoA. 3-Oxopropanoate + CoA + NAD+ <=> Acetyl-CoA + CO2 + NADH + H+ (R00705, EC 1.2.1.18, 1.2.1.27). Catalysed by malonate-semialdehyde dehydrogenase (acetylating) / methylmalonate-semialdehyde dehydrogenase: mmsA_1 (MSAR_26030), mmsA_2 (MSAR_40420).
3-Oxopropanoate <=> Acetyl-CoA. 3-Oxopropanoate + CoA + NADP+ <=> Acetyl-CoA + CO2 + NADPH + H+ (R00706, EC 1.2.1.18). Catalysed by malonate-semialdehyde dehydrogenase (acetylating) / methylmalonate-semialdehyde dehydrogenase: mmsA_1, mmsA_2.
D-Fructose 6-phosphate <=> D-Fructose 1,6-bisphosphate. ATP + D-Fructose 6-phosphate <=> ADP + D-Fructose 1,6-bisphosphate (R00756, EC 2.7.1.11). Catalysed by ATP-dependent phosphofructokinase / diphosphate-dependent phosphofructokinase: MSAR_00250, MSAR_48880.
Acetaldehyde <=> Acetate. Acetaldehyde + NAD+ + H2O <=> Acetate + NADH + H+ (R00710, EC 1.2.1.3). Catalysed by aldehyde dehydrogenase (NAD+): MSAR_09990, MSAR_17670, MSAR_18700, MSAR_31020, MSAR_38490.
Acetate <=> Acetyl-CoA. ATP + Acetate + CoA <=> ADP + Acetyl-CoA + Orthophosphate (R00229, EC 6.2.1.13). Catalysed by acetate---CoA ligase (ADP-forming): MSAR_26370.
Acetaldehyde <=> Acetate. Acetaldehyde + NADP+ + H2O <=> Acetate + NADPH + H+ (R00711, EC 1.2.1.-). Catalysed by aldehyde dehydrogenase: MSAR_22560.
Glycolate <=> Glyoxylate. Glycolate + Oxygen <=> Glyoxylate + Hydrogen peroxide (R00475, EC 1.1.3.15). Catalysed by glycolate dehydrogenase FAD-linked subunit: MSAR_28740.
Glycolate <=> Glyoxylate. Glycolate + Acceptor <=> Glyoxylate + Reduced acceptor (R00476, EC 1.1.99.14). Catalysed by glycolate dehydrogenase FAD-linked subunit: MSAR_28740.
Succinate + 2-Hydroxy-2,4-pentadienoate <=> 2-Hydroxy-6-oxonona-2,4-diene-1,9-dioate. 2-Hydroxy-2,4-pentadienoate + Succinate <=> 2-Hydroxy-6-oxonona-2,4-diene-1,9-dioate + H2O (R02603, EC 3.7.1.14). Catalysed by 2-hydroxy-6-oxonona-2,4-dienedioate hydrolase: MSAR_30930, MSAR_31320.
(S)-Malate <=> Glyoxylate. (S)-Malate + CoA <=> Acetyl-CoA + H2O + Glyoxylate (R00472, EC 2.3.3.9). Catalysed by malate synthase: glcB (MSAR_39000).
Pyruvate <=> Phosphoenolpyruvate. ATP + Pyruvate <=> ADP + Phosphoenolpyruvate (R00200, EC 2.7.1.40). Catalysed by pyruvate kinase: pyk (MSAR_43180).
Phosphoenolpyruvate <=> Enolpyruvoyl-2-diphospho-5'-guanosine. Phosphoenolpyruvate + GTP <=> Enolpyruvoyl-2-diphospho-5'-guanosine + Diphosphate (R12646, EC 2.7.7.105). Catalysed by 2-phospho-L-lactate/phosphoenolpyruvate guanylyltransferase: cofC.
Enolpyruvoyl-2-diphospho-5'-guanosine + 7,8-Didemethyl-8-hydroxy-5-deazariboflavin <=> Dehydro coenzyme F420-0. Enolpyruvoyl-2-diphospho-5'-guanosine + 7,8-Didemethyl-8-hydroxy-5-deazariboflavin <=> GMP + Dehydro coenzyme F420-0 (R12648, EC 2.7.8.28). Catalysed by LPPG:FO 2-phospho-L-lactate transferase: cofD.
Dehydro coenzyme F420-0 <=> Coenzyme F420-0. Coenzyme F420-0 + FMN <=> Dehydro coenzyme F420-0 + Reduced FMN (R12720, EC 1.3.8.17). Catalysed by dehydro coenzyme F420 reductase / coenzyme F420-0:L-glutamate ligase / coenzyme F420-1:gamma-L-glutamate ligase: fbiB.
Pyruvate <=> Acetyl-CoA. Pyruvate + CoA + NAD+ <=> Acetyl-CoA + CO2 + NADH + H+ (R00209, EC 1.2.1.104). Catalysed by pyruvate dehydrogenase E1 component: aceE (MSAR_35210); dihydrolipoyl dehydrogenase: lpdA (MSAR_22600); pyruvate dehydrogenase E2 component (dihydrolipoyllysine-residue acetyltransferase): MSAR_35670.
Succinate semialdehyde <=> Succinate. Succinate semialdehyde + NAD+ + H2O <=> Succinate + NADH + H+ (R00713, EC 1.2.1.16). Catalysed by succinate-semialdehyde dehydrogenase / glutarate-semialdehyde dehydrogenase: MSAR_07790, MSAR_19410.
Succinate semialdehyde <=> Succinate. Succinate semialdehyde + NADP+ + H2O <=> Succinate + NADPH + H+ (R00714, EC 1.2.1.16, 1.2.1.79). Catalysed by succinate-semialdehyde dehydrogenase / glutarate-semialdehyde dehydrogenase: MSAR_07790, MSAR_19410.
(S)-3-Hydroxybutanoyl-CoA <=> Acetoacetyl-CoA. (S)-3-Hydroxybutanoyl-CoA + NADP+ <=> Acetoacetyl-CoA + NADPH + H+ (R01976, EC 1.1.1.157). Catalysed by 3-hydroxybutyryl-CoA dehydrogenase: fadB2.
Oxaloacetate <=> Phosphoenolpyruvate. GTP + Oxaloacetate <=> GDP + Phosphoenolpyruvate + CO2 (R00431, EC 4.1.1.32). Catalysed by phosphoenolpyruvate carboxykinase (GTP): pckG (MSAR_18400).
Oxaloacetate <=> Phosphoenolpyruvate. ITP + Oxaloacetate <=> IDP + Phosphoenolpyruvate + CO2 (R00726, EC 4.1.1.32). Catalysed by phosphoenolpyruvate carboxykinase (GTP): pckG.
Adipyl-CoA <=> 5-Carboxy-2-pentenoyl-CoA. Adipyl-CoA + FAD <=> 5-Carboxy-2-pentenoyl-CoA + FADH2 (R06943, EC 1.3.99.-). Catalysed by acyl-CoA dehydrogenase: MSAR_09220.
L-Glutamate <=> L-Glutamine. 2 L-Glutamate + NADP+ <=> L-Glutamine + 2-Oxoglutarate + NADPH + H+ (R00114, EC 1.4.1.13). Catalysed by glutamate synthase (NADPH) large chain: MSAR_14200, MSAR_43200; glutamate synthase (NADPH) small chain: gltD, MSAR_43190.
L-Glutamate <=> 2-Oxoglutarate. L-Glutamate + NAD+ + H2O <=> 2-Oxoglutarate + Ammonia + NADH + H+ (R00243, EC 1.4.1.2). Catalysed by glutamate dehydrogenase: gdh (MSAR_47060).
2-Oxoglutarate <=> Succinyl-CoA. 2-Oxoglutarate + CoA + NAD+ <=> Succinyl-CoA + CO2 + NADH + H+ (R08549, EC 1.2.1.105). Catalysed by dihydrolipoyl dehydrogenase: lpdA; multifunctional 2-oxoglutarate metabolism enzyme: kgd (MSAR_28480).
L-Glutamate <=> 4-Aminobutanoate. L-Glutamate <=> 4-Aminobutanoate + CO2 (R00261, EC 4.1.1.15). Catalysed by glutamate decarboxylase: MSAR_06170.
4-Aminobutanoate <=> Succinate semialdehyde. 4-Aminobutanoate + 2-Oxoglutarate <=> Succinate semialdehyde + L-Glutamate (R01648, EC 2.6.1.19). Catalysed by 4-aminobutyrate aminotransferase / (S)-3-amino-2-methylpropionate transaminase / 5-aminovalerate transaminase: gabT_1, gabT_2.
L-Glutamate <=> L-Glutamyl-tRNA(Glu). tRNA(Glu) + L-Glutamate + ATP <=> L-Glutamyl-tRNA(Glu) + Diphosphate + AMP (R05578, EC 6.1.1.17). Catalysed by glutamyl-tRNA synthetase: gltX_1 (MSAR_12790), gltX_2 (MSAR_48700).
L-Glutamyl-tRNA(Glu) <=> (S)-4-Amino-5-oxopentanoate. L-Glutamyl-tRNA(Glu) + NADPH + H+ <=> (S)-4-Amino-5-oxopentanoate + tRNA(Glu) + NADP+ (R04109, EC 1.2.1.70). Catalysed by glutamyl-tRNA reductase: hemA (MSAR_23180).
(S)-4-Amino-5-oxopentanoate <=> 5-Aminolevulinate. 5-Aminolevulinate <=> (S)-4-Amino-5-oxopentanoate (R02272, EC 5.4.3.8). Catalysed by glutamate-1-semialdehyde 2,1-aminomutase: MSAR_14540, hemL (MSAR_23350), MSAR_26410.
5-Aminolevulinate <=> Porphobilinogen. 2 5-Aminolevulinate <=> Porphobilinogen + 2 H2O (R00036, EC 4.2.1.24). Catalysed by porphobilinogen synthase: hemB (MSAR_23210).
Porphobilinogen <=> Hydroxymethylbilane. 4 Porphobilinogen + H2O <=> Hydroxymethylbilane + 4 Ammonia (R00084, EC 2.5.1.61). Catalysed by hydroxymethylbilane synthase: hemC (MSAR_23190).
Hydroxymethylbilane <=> Uroporphyrinogen III. Hydroxymethylbilane <=> Uroporphyrinogen III + H2O (R03165, EC 4.2.1.75). Catalysed by uroporphyrinogen III methyltransferase / synthase: hemD (MSAR_23200).
Uroporphyrinogen III <=> Precorrin 2. 2 S-Adenosyl-L-methionine + Uroporphyrinogen III <=> 2 S-Adenosyl-L-homocysteine + Precorrin 2 (R03194, EC 2.1.1.107). Catalysed by uroporphyrin-III C-methyltransferase / precorrin-2 dehydrogenase / sirohydrochlorin ferrochelatase: cysG (MSAR_32310); uroporphyrinogen III methyltransferase / synthase: hemD.
Precorrin 2 <=> Sirohydrochlorin. Precorrin 2 + NAD+ <=> Sirohydrochlorin + NADH + H+ (R03947, EC 1.3.1.76). Catalysed by uroporphyrin-III C-methyltransferase / precorrin-2 dehydrogenase / sirohydrochlorin ferrochelatase: cysG.
Isocitrate <=> Glyoxylate. Isocitrate <=> Succinate + Glyoxylate (R00479, EC 4.1.3.1). Catalysed by isocitrate/methylisocitrate lyase: aceA_1, aceA_2.
3-Phospho-D-glycerate <=> 3-Phosphonooxypyruvate. 3-Phospho-D-glycerate + NAD+ <=> 3-Phosphonooxypyruvate + NADH + H+ (R01513, EC 1.1.1.95). Catalysed by D-3-phosphoglycerate dehydrogenase / 2-oxoglutarate reductase: MSAR_00010, serA_2 (MSAR_48740).
D-Fructose 6-phosphate <=> D-Erythrose 4-phosphate. D-Fructose 6-phosphate + Orthophosphate <=> Acetyl phosphate + D-Erythrose 4-phosphate + H2O (R00761, EC 4.1.2.22). Catalysed by xylulose-5-phosphate/fructose-6-phosphate phosphoketolase: MSAR_39280.
D-Fructose 6-phosphate <=> D-Fructose 1,6-bisphosphate. Diphosphate + D-Fructose 6-phosphate <=> Orthophosphate + D-Fructose 1,6-bisphosphate (R00764, EC 2.7.1.90). Catalysed by ATP-dependent phosphofructokinase / diphosphate-dependent phosphofructokinase: MSAR_00250, MSAR_48880.
D-Ribose 5-phosphate <=> 5-Phospho-alpha-D-ribose 1-diphosphate. ATP + D-Ribose 5-phosphate <=> AMP + 5-Phospho-alpha-D-ribose 1-diphosphate (R01049, EC 2.7.6.1). Catalysed by ribose-phosphate pyrophosphokinase: prs (MSAR_06750).
Glutaconyl-1-CoA <=> Crotonoyl-CoA. Glutaconyl-1-CoA <=> Crotonoyl-CoA + CO2 (R03028, EC 1.3.8.6, 7.2.4.5). Catalysed by glutaconyl-CoA/methylmalonyl-CoA decarboxylase subunit gamma: MSAR_01700.
L-Serine <=> O-Acetyl-L-serine. L-Serine + Acetyl-CoA <=> O-Acetyl-L-serine + CoA (R00586, EC 2.3.1.30). Catalysed by serine O-acetyltransferase: cysE (MSAR_13310).
Hydrogen sulfide + O-Acetyl-L-serine <=> Acetate + L-Cysteine. O-Acetyl-L-serine + Hydrogen sulfide <=> L-Cysteine + Acetate (R00897, EC 2.5.1.47). Catalysed by cysteine synthase: MSAR_11990, cysK (MSAR_13300).
L-Serine <=> 5,10-Methylenetetrahydromethanopterin. L-Serine + 5,6,7,8-Tetrahydromethanopterin <=> 5,10-Methylenetetrahydromethanopterin + Glycine + H2O (R09099, EC 2.1.2.1). Catalysed by glycine hydroxymethyltransferase: glyA.
